374_genome (pavan-kumar-s/community_modelling): N10-formyl-tetrahydrofolate biosynthesis
Organism: an organism or community that the file does not name
11 reactions and 3 genes.

1. 5,10-methylenetetrahydrofolate:NADP+ oxidoreductase, EC 1.5.1.5
   NADP + 5-10-Methylenetetrahydrofolate ⇌ NADPH + 5-10-Methenyltetrahydrofolate  (cytosol)
   Genes: NODE_1_571016_571855

2. 5,10-Methenyltetrahydrofolate 5-hydrolase(decyclizing), EC 3.5.4.9
   H2O + 5-10-Methenyltetrahydrofolate ⇌ H+ + 10-Formyltetrahydrofolate  (cytosol)
   Genes: NODE_1_571016_571855

3. 5,10-Methylenetetrahydrofolate:dUMP C-methyltransferase, EC 2.1.1.45
   5-10-Methylenetetrahydrofolate + dUMP → Dihydrofolate + dTMP  (cytosol)
   Genes: NODE_2_76799_75975

4. TMDSf, EC 2.1.1.45
   5-10-Methylenetetrahydrofolate + dUMP + FMNH2 ⇌ H+ + Tetrahydrofolate + dTMP + FMN  (cytosol)
   Genes: NODE_2_76799_75975

5. 5,6,7,8-Tetrahydrofolate:NAD+ oxidoreductase, EC 1.5.1.3, 1.5.1.4
   NAD + Tetrahydrofolate ⇌ H+ + NADH + Dihydrofolate  (cytosol)
   Genes: NODE_2_75941_75435

6. 5,6,7,8-Tetrahydrofolate:NADP+ oxidoreductase, EC 1.5.1.3, 1.5.1.4
   NADP + Tetrahydrofolate ⇌ H+ + NADPH + Dihydrofolate  (cytosol)
   Genes: NODE_2_75941_75435

7. Dihydrofolate:NAD+ oxidoreductase, EC 1.5.1.3, 1.5.1.4
   NAD + Dihydrofolate ⇌ H+ + NADH + Folate  (cytosol)
   Genes: NODE_2_75941_75435

8. Dihydrofolate:NADP+ oxidoreductase, EC 1.5.1.3, 1.5.1.4
   H+ + NADPH + Folate → NADP + Dihydrofolate  (cytosol)
   Genes: NODE_2_75941_75435

9. 5,6,7,8-tetrahydrofolate:NADP+ oxidoreductase, EC 1.5.1.3, 1.5.1.4
   2 H+ + 2 NADPH + Folate → 2 NADP + Tetrahydrofolate  (cytosol)
   Genes: NODE_2_75941_75435

10. 5,6,7,8-Tetrahydrofolate:NAD+ oxidoreductase, EC 1.5.1.3, 1.5.1.4
   2 H+ + 2 NADH + Folate → 2 NAD + Tetrahydrofolate  (cytosol)
   Genes: NODE_2_75941_75435

11. 5-methyltetrahydropteroyltri-L-glutamate:L-selenohomocysteine Se-methyltransferase, EC 2.1.1.14
   5-Methyltetrahydropteroyltri-L-glutamate + Selenohomocysteine ⇌ Tetrahydropteroyltri-L-glutamate + Selenomethionine  (cytosol)

Genes: NODE_2_75941_75435, NODE_1_571016_571855, NODE_2_76799_75975